Purine and Pyrimidine Biosynthesis in Homo sapiens
Subsystem of ENGRO 2 (CompBtBs/FalseDiscoveriesAnalysis), a genome-scale metabolic model of Homo sapiens. It holds 17 reactions and 11 genes.
The model file names no subsystems; reactions are grouped by the subsystem or pathway that their identifiers have in BiGG, VMH, KEGG or MetaCyc, so a group may be only a fragment of its pathway.

1. PAICS2 (PRASCSi), EC 6.3.2.6
   5phosphoribosyl4carboxy5aminoimidazolec + aspartatec + ATPc → SAICARc + ADPc + Hc + Pic  (cytosol)
   Genes: PAICS

2. PAICS3 (ADSL2r), EC 4.3.2.2
   SAICARc ⇌ AICARc + fumaratec  (cytosol)
   Genes: ADSL

3. ATIC1 (AICART), EC 2.1.2.3
   10formylTHFc + AICARc ⇌ FAICARc + THFc  (cytosol)
   Genes: ATIC

4. ATIC2 (IMPC), EC 2.1.2.3, 3.5.4.10
   FAICARc ⇌ H2Oc + IMPc  (cytosol)
   Genes: ATIC

5. PPAT (GLUPRT), EC 2.4.2.14
   glutaminec + H2Oc + PRPPc → glutamatec + Ppic + 5phosphoribosylaminec  (cytosol)
   Genes: PPAT

6. UMPS1 (ORPT), EC 2.4.2.10
   orotatec + PRPPc ⇌ orotidine5phosphatec + Ppic  (cytosol)
   Genes: UMPS

7. UMPS2 (OMPDC), EC 4.1.1.23
   Hc + orotidine5phosphatec → CO2c + UMPc  (cytosol)
   Genes: UMPS

8. GART1 (PRAGSr), EC 6.3.4.13
   ATPc + glycinec + 5phosphoribosylaminec → ADPc + GARc + Hc + Pic  (cytosol)
   Genes: GART

9. GART2 (GARFT), EC 2.1.2.2
   10formylTHFc + GARc → NformylGARc + Hc + THFc  (cytosol)
   Genes: GART

10. PFAS (PRFGS), EC 6.3.5.3
   ATPc + NformylGARc + glutaminec + H2Oc → ADPc + 5phosphoribosylformylglycinamidinec + glutamatec + Hc + Pic  (cytosol)
   Genes: PFAS

11. GART3 (PRAIS), EC 6.3.3.1
   ATPc + 5phosphoribosylformylglycinamidinec → ADPc + AIRc + 2 Hc + Pic  (cytosol)
   Genes: GART

12. CAD2 (ASPCT), EC 2.1.3.2
   aspartatec + carbamoylphosphatec ⇌ NcarbamoylLaspartatec + Hc + Pic  (cytosol)
   Genes: CAD

13. CAD3 (DHORTS), EC 3.5.2.3
   NcarbamoylLaspartatec + Hc ⇌ Sdihydroorotatec + H2Oc  (cytosol)
   Genes: CAD

14. GMP synthase (GMPS2), EC 6.3.5.2
   ATPc + glutaminec + H2Oc + xanthosine5Pc → AMPc + glutamatec + Ppic + GMPc + 2 Hc  (cytosol)
   Genes: GMPS

15. ADSL (ADSL1r), EC 4.3.2.2
   adenylosuccinatec ⇌ AMPc + fumaratec  (cytosol)
   Genes: ADSL

16. Adenylosuccinate synthase (ADSS), EC 6.3.4.4
   aspartatec + GTPc + IMPc → adenylosuccinatec + GDPc + 2 Hc + Pic  (cytosol)
   Genes: ADSS2 or ADSS1

17. GMP synthase (GMPS), EC 6.3.5.2
   ATPc + NH3c + xanthosine5Pc → AMPc + GMPc + 2 Hc + Ppic  (cytosol)
   Genes: GMPS